AGORA 1.03 Clostridium paraputrificum AGR2156: Lysine metabolism
Organism: Clostridium paraputrificum AGR2156
10 reactions and 13 genes.

1. Lysine biosynthesis AAA pathway 2/AcetylCoA to Lysine
   N2-Acetyl-L-aminoadipyl-delta-phosphate + NADPH -> N2-Acetyl-L-aminoadipate semialdehyde + NADP+ + phosphate  (cytosol)
   Genes: g.208693.CDS.1067

2. N-acetyl-L,L-diaminopimelate deacetylase, EC 3.5.1.47
   H2O + N6-Acetyl-LL-2,6-diaminoheptanedioate <-> LL-2,6-Diaminoheptanedioate + acetate  (cytosol)
   Genes: g.208693.CDS.85

3. L,L-diaminopimelate aminotransferase
   LL-2,6-Diaminoheptanedioate + 2-Oxoglutarate <-> L-glutamate(1-) + H2O + H+ + 2,3,4,5-Tetrahydrodipicolinate  (cytosol)
   Genes: g.208693.CDS.1816

4. diaminopimelate epimerase, EC 5.1.1.7
   LL-2,6-Diaminoheptanedioate <-> meso-2,6-Diaminoheptanedioate  (cytosol)
   Genes: g.208693.CDS.1535

5. diaminopimelate decarboxylase, EC 4.1.1.20
   meso-2,6-Diaminoheptanedioate + H+ -> CO2 + L-lysinium(1+)  (cytosol)
   Genes: g.208693.CDS.640

6. lysine decarboxylase, EC 4.1.1.18
   H+ + L-lysinium(1+) -> 1,5-Diaminopentane + CO2  (cytosol)
   Genes: g.208693.CDS.866 or g.208693.CDS.1638

7. dihydrodipicolinate synthase
   L-Aspartate 4-semialdehyde + pyruvate -> 2,3-Dihydrodipicolinate + 2 H2O + H+  (cytosol)
   Genes: g.208693.CDS.2534 or g.208693.CDS.2460 or g.208693.CDS.1606 or g.208693.CDS.1992

8. dihydrodipicolinate reductase (NADPH), EC 1.3.1.26
   2,3-Dihydrodipicolinate + H+ + NADPH -> NADP+ + 2,3,4,5-Tetrahydrodipicolinate  (cytosol)
   Genes: g.208693.CDS.1014

9. homocitrate synthase
   Acetyl-CoA + 2-Oxoglutarate + H2O -> CoA + H+ + Homocitrate  (cytosol)
   Genes: g.208693.CDS.2756

10. L-2-Amino-6-oxopimelate conversion to 2,3,4,5-Tetrahydrodipicolinate (spontaneous)
   L-2-Amino-6-oxopimelate -> H2O + H+ + 2,3,4,5-Tetrahydrodipicolinate  (cytosol)
   Genes: unknown gene

Genes: g.208693.CDS.1816, g.208693.CDS.1067, g.208693.CDS.85, g.208693.CDS.640, g.208693.CDS.1535, g.208693.CDS.1014, g.208693.CDS.2534, g.208693.CDS.2460, g.208693.CDS.1606, g.208693.CDS.1992, g.208693.CDS.2756, g.208693.CDS.866, g.208693.CDS.1638